Pathway: Riboflavin metabolism - Lactococcus sp. KTH0-1S
KEGG pathway lakt00740
Organism: Lactococcus sp. KTH0-1S (Prokaryotes > Bacteria > Bacilli > Lactococcus)
Derived from the reference map by orthology, which does not show that the pathway is active here.
Only part of this genome's gene assignments is listed here.
Class: Metabolism > Metabolism of cofactors and vitamins

Reactions
  2,5-Diamino-6-(5-phospho-D-ribosylamino)pyrimidin-4(3H)-one => 5-Amino-6-(5'-phosphoribosylamino)uracil. 2,5-Diamino-6-(5-phospho-D-ribosylamino)pyrimidin-4(3H)-one + H2O <=> 5-Amino-6-(5'-phosphoribosylamino)uracil + Ammonia (R03459, EC 3.5.4.26). Catalysed by diaminohydroxyphosphoribosylaminopyrimidine deaminase / 5-amino-6-(5-phosphoribosylamino)uracil reductase: ribD (ACRYLU_05075).
  5-Amino-6-(5'-phosphoribosylamino)uracil => 5-Amino-6-(5'-phospho-D-ribitylamino)uracil. 5-Amino-6-(5'-phospho-D-ribitylamino)uracil + NADP+ <=> 5-Amino-6-(5'-phosphoribosylamino)uracil + NADPH + H+ (R03458, EC 1.1.1.193). Catalysed by diaminohydroxyphosphoribosylaminopyrimidine deaminase / 5-amino-6-(5-phosphoribosylamino)uracil reductase: ribD.
  5-Amino-6-(1-D-ribitylamino)uracil + L-3,4-Dihydroxybutan-2-one 4-phosphate => 6,7-Dimethyl-8-(D-ribityl)lumazine. 5-Amino-6-(1-D-ribitylamino)uracil + L-3,4-Dihydroxybutan-2-one 4-phosphate <=> 6,7-Dimethyl-8-(D-ribityl)lumazine + 2 H2O + Orthophosphate (R04457, EC 2.5.1.78). Catalysed by 6,7-dimethyl-8-ribityllumazine synthase: ribH (ACRYLU_05090).
